Pathway: Metabolic pathways - Oreochromis niloticus (Nile tilapia) (part 9 of 14)
KEGG pathway onl01100
Organism: Oreochromis niloticus (Nile tilapia) (Eukaryotes > Animals > Fishes > other Teleostei)
The steps and any description are KEGG's general ones. This genome's genes are matched to them by orthology.

Further reactions
* 3',5'-Cyclic AMP <=> AMP. 3',5'-Cyclic AMP + H2O <=> AMP (R00191, EC 3.1.4.17, 3.1.4.53). Catalysed by cAMP-specific phosphodiesterase 4: 100690322, pde4a (100691791), pde4ba (100692702), pde4ca (100693394), 100697375, pde4d (100699120), pde4c (100708810); cGMP-inhibited 3',5'-cyclic phosphodiesterase B: pde3b; dual 3',5'-cyclic-AMP and -GMP phosphodiesterase 11: pde11a, pde11al; calcium/calmodulin-dependent 3',5'-cyclic nucleotide phosphodiesterase: pde1b, 100704460, pde1a, pde1cb; cGMP-dependent 3',5'-cyclic phosphodiesterase: pde2a; high affinity cAMP-specific 3',5'-cyclic phosphodiesterase 7: pde7b (100701168), pde7a (100703426); high affinity cAMP-specific and IBMX-insensitive 3',5'-cyclic phosphodiesterase 8: pde8a (100690151), pde8b (100696828); cAMP and cAMP-inhibited cGMP 3',5'-cyclic phosphodiesterase 10: pde10a; cGMP-inhibited 3',5'-cyclic phosphodiesterase A: 100702445, pde3a.
* dATP <=> dADP. dATP + Pyruvate <=> dADP + Phosphoenolpyruvate (R01138, EC 2.7.1.40). Catalysed by pyruvate kinase: pkmb, pkma, pklr.
* dADP <=> dAMP. ATP + dAMP <=> ADP + dADP (R01547, EC 2.7.4.3). Catalysed by adenylate kinase: ak4, ak1, 100705759, ak8, ak5, ak2, 100710177, ak7b; adenylate kinase: ak6; adenylate/nucleoside-diphosphate kinase: ak9.
* dAMP <=> Deoxyadenosine. dAMP + H2O <=> Deoxyadenosine + Orthophosphate (R02088, EC 3.1.3.5, 3.1.3.89). Catalysed by 5'-nucleotidase: nt5c1bb, nt5m, nt5c2l1, 100698595, nt5c2b, nt5c1aa, nt5c2a, 100708436; 5'-deoxynucleotidase: hddc2; 5'-nucleotidase: 100696913, nt5e.
* Deoxyadenosine <=> Deoxyinosine. Deoxyadenosine + H2O <=> Deoxyinosine + Ammonia (R02556, EC 3.5.4.4). Catalysed by adenosine deaminase: ada; adenosine deaminase CECR1: ada2a, ada2b.
* Deoxyadenosine <=> Adenine. Deoxyadenosine + Orthophosphate <=> Adenine + 2-Deoxy-D-ribose 1-phosphate (R02557, EC 2.4.2.1). Catalysed by purine-nucleoside phosphorylase: pnp5a, pnp6, pnp4a, 100707455.
* dAMP <=> Deoxyadenosine. ATP + Deoxyadenosine <=> ADP + dAMP (R02089, EC 2.7.1.76). Catalysed by deoxycitidine/deoxyadenosine/deoxyguanosine kinase: dck, 100710536.
* Sulfite <=> Sulfate. Sulfite + Oxygen + H2O <=> Sulfate + Hydrogen peroxide (R00533, EC 1.8.3.1). Catalysed by sulfite oxidase: suox (100710652).
* Hydrogen sulfide <=> S-Sulfanylglutathione. Hydrogen sulfide + Glutathione + Quinone <=> S-Sulfanylglutathione + Hydroquinone (R11929, EC 1.8.5.8). Catalysed by eukaryotic sulfide quinone oxidoreductase: sqor (100694767).
* S-Sulfanylglutathione <=> Sulfite. S-Sulfanylglutathione + Oxygen + H2O <=> Glutathione + Sulfite (R08678, EC 1.13.11.18). Catalysed by sulfur dioxygenase: 100698874, ethe1 (100708722).
* Cob(I)yrinate a,c diamide <=> Adenosyl cobyrinate a,c diamide. Cob(I)yrinate a,c diamide + ATP <=> Adenosyl cobyrinate a,c diamide + Triphosphate (R05220, EC 2.5.1.17). Catalysed by cob(I)alamin adenosyltransferase: mmab.
* 1-(5'-Phosphoribosyl)-5-amino-4-imidazolecarboxamide <=> 5-Amino-4-imidazolecarboxyamide. 1-(5'-Phosphoribosyl)-5-amino-4-imidazolecarboxamide + Diphosphate <=> 5-Amino-4-imidazolecarboxyamide + 5-Phospho-alpha-D-ribose 1-diphosphate (R04378, EC 2.4.2.7). Catalysed by adenine phosphoribosyltransferase: aprt.
* Hypoxanthine <=> Deoxyinosine. Deoxyinosine + Orthophosphate <=> Hypoxanthine + 2-Deoxy-D-ribose 1-phosphate (R02748, EC 2.4.2.1). Catalysed by purine-nucleoside phosphorylase: pnp5a, pnp6, pnp4a, 100707455.
* IMP <=> Hypoxanthine. IMP + Diphosphate <=> Hypoxanthine + 5-Phospho-alpha-D-ribose 1-diphosphate (R01132, EC 2.4.2.8). Catalysed by hypoxanthine phosphoribosyltransferase: hprt1l, hprt1.
* IMP <=> GMP. IMP + Ammonia + NADP+ <=> GMP + NADPH + H+ (R01134, EC 1.7.1.7). Catalysed by GMP reductase: gmpr2 (100702364), gmpr (100708697).
* Dimethylallyl diphosphate <=> tRNA containing 6-isopentenyladenosine. Dimethylallyl diphosphate + tRNA adenine <=> Diphosphate + tRNA containing 6-isopentenyladenosine (R01122, EC 2.5.1.75). Catalysed by tRNA dimethylallyltransferase: trit1 (100707141).
* 3-Methyl-2-oxobutanoic acid <=> [Dihydrolipoyllysine-residue (2-methylpropanoyl)transferase] S-(2-methylpropanoyl)dihydrolipoyllysine. 3-Methyl-2-oxobutanoic acid + Enzyme N6-(lipoyl)lysine <=> [Dihydrolipoyllysine-residue (2-methylpropanoyl)transferase] S-(2-methylpropanoyl)dihydrolipoyllysine + CO2 (R01701, EC 1.2.4.4). Catalysed by 2-oxoisovalerate dehydrogenase E1 component subunit alpha: bckdha; 2-oxoisovalerate dehydrogenase E1 component subunit beta: bckdhb.
* 2-Oxobutanoate <=> 2-(alpha-Hydroxypropyl)thiamine diphosphate. 2-Oxobutanoate + Thiamin diphosphate <=> 2-(alpha-Hydroxypropyl)thiamine diphosphate + CO2 (R10996, EC 1.2.4.4). Catalysed by 2-oxoisovalerate dehydrogenase E1 component subunit alpha: bckdha; 2-oxoisovalerate dehydrogenase E1 component subunit beta: bckdhb.
* 2-(alpha-Hydroxypropyl)thiamine diphosphate <=> Enzyme N6-(S-propyldihydrolipoyl)lysine. 2-(alpha-Hydroxypropyl)thiamine diphosphate + Enzyme N6-(lipoyl)lysine <=> Enzyme N6-(S-propyldihydrolipoyl)lysine + Thiamin diphosphate (R10997, EC 1.2.4.4). Catalysed by 2-oxoisovalerate dehydrogenase E1 component subunit alpha: bckdha; 2-oxoisovalerate dehydrogenase E1 component subunit beta: bckdhb.
* (S)-3-Methyl-2-oxopentanoic acid <=> [Dihydrolipoyllysine-residue (2-methylpropanoyl)transferase] S-(2-methylbutanoyl)dihydrolipoyllysine. (S)-3-Methyl-2-oxopentanoic acid + Enzyme N6-(lipoyl)lysine <=> [Dihydrolipoyllysine-residue (2-methylpropanoyl)transferase] S-(2-methylbutanoyl)dihydrolipoyllysine + CO2 (R04225, EC 1.2.4.4). Catalysed by 2-oxoisovalerate dehydrogenase E1 component subunit alpha: bckdha; 2-oxoisovalerate dehydrogenase E1 component subunit beta: bckdhb.
* (S)-2-Methylbutanoyl-CoA <=> [Dihydrolipoyllysine-residue (2-methylpropanoyl)transferase] S-(2-methylbutanoyl)dihydrolipoyllysine. (S)-2-Methylbutanoyl-CoA + Enzyme N6-(dihydrolipoyl)lysine <=> CoA + [Dihydrolipoyllysine-residue (2-methylpropanoyl)transferase] S-(2-methylbutanoyl)dihydrolipoyllysine (R03174, EC 2.3.1.168). Catalysed by 2-oxoisovalerate dehydrogenase E2 component (dihydrolipoyl transacylase): dbt.
* alpha-D-Glucose <=> D-Fructose (R00878, EC 5.3.1.5). Catalysed by xylose isomerase: 100703647.
* D-Fructose <=> D-Fructose 6-phosphate. ATP + D-Fructose <=> ADP + D-Fructose 6-phosphate (R00760, EC 2.7.1.1). Catalysed by hexokinase: hk1, hki, 100690676, 100693640, hk2, 100712396, 109202912.
* D-Fructose <=> D-Fructose 1-phosphate. ATP + D-Fructose <=> ADP + D-Fructose 1-phosphate (R00866, EC 2.7.1.3). Catalysed by ketohexokinase: khk (100700794).
* D-Fructose 1-phosphate <=> Glycerone phosphate. D-Fructose 1-phosphate <=> Glycerone phosphate + D-Glyceraldehyde (R02568, EC 4.1.2.13). Catalysed by fructose-bisphosphate aldolase, class I: aldoab, aldob, aldoca, aldocb.
* alpha-D-Glucose <=> beta-D-Glucose (R01602, EC 5.1.3.3). Catalysed by aldose 1-epimerase: galm.
* beta-D-Glucose <=> beta-D-Glucose 6-phosphate. ATP + beta-D-Glucose <=> ADP + beta-D-Glucose 6-phosphate (R01600, EC 2.7.1.1, 2.7.1.2). Catalysed by hexokinase: hk1, hki, 100690676, 100693640, hk2, 100712396, 109202912; glucokinase: gck.
* beta-D-Glucose <=> beta-D-Glucose 6-phosphate. beta-D-Glucose + ADP <=> beta-D-Glucose 6-phosphate + AMP (R09086, EC 2.7.1.147). Catalysed by ADP-dependent glucokinase: adpgk, adpgk2.
* alpha-D-Glucose <=> Dextrin. Dextrin + H2O <=> D-Glucose + Dextrin (R01791, EC 3.2.1.3). Catalysed by maltase-glucoamylase: 100694894, si (100698032).
* alpha-D-Glucose 6-phosphate <=> alpha-D-Glucose. alpha-D-Glucose 6-phosphate + H2O <=> alpha-D-Glucose + Orthophosphate (R01788, EC 3.1.3.9). Catalysed by glucose-6-phosphatase: g6pc1a.1 (100534530), g6pc2 (100699749), g6pc3 (100708552), g6pc1a.2 (100709522).
* (Man)1 (Ser/Thr)1 <=> (GlcNAc)1 (Man)1 (Ser/Thr)1. UDP-N-acetyl-D-glucosamine + G13027 <=> UDP + G13026 (R07619, EC 2.4.1.-). Catalysed by beta-1,2-N-acetylglucosaminyltransferase: pomgnt1 (100693796).
* (GlcNAc)1 (Man)1 (Ser/Thr)1 <=> (GlcNAc)2 (Man)1 (Ser/Thr)1. UDP-N-acetyl-D-glucosamine + G13026 <=> UDP + G13028 (R07621, EC 2.4.1.-). Catalysed by mannosyl alpha-1,6-glycoprotein beta-1,6-N-acetyl-glucosaminyltransferase, isozyme B: 100696723, mgat5b.
* CTP <=> CMP. CTP + H2O <=> CMP + Diphosphate (R00515, EC 3.6.1.9, 3.6.1.-). Catalysed by ectonucleotide pyrophosphatase/phosphodiesterase family member 1/3: enpp1, 100709923; putative bifunctional nucleoside triphosphate pyrophosphatase / methyltransferase: asmtl (100692091).
* CMP <=> Cytidine. CMP + H2O <=> Cytidine + Orthophosphate (R00511, EC 3.1.3.5, 3.1.3.91). Catalysed by 5'-nucleotidase: nt5c1bb, nt5m, nt5c2l1, 100698595, nt5c2b, nt5c1aa, nt5c2a, 100708436; 5'-nucleotidase: 100696913, nt5e; 7-methylguanosine nucleotidase: nt5c3a (100697351), nt5c3b (100701537), 100701809, 100707523.
* Cytidine <=> Uridine. Cytidine + H2O <=> Uridine + Ammonia (R01878, EC 3.5.4.5). Catalysed by cytidine deaminase: cdab (100693418), zgc:103586 (100699134).
* Malonate <=> Malonyl-CoA. ATP + Malonate + CoA <=> AMP + Diphosphate + Malonyl-CoA (R12300, EC 6.2.1.76, 6.2.1.-). Catalysed by malonyl-CoA/methylmalonyl-CoA synthetase: acsf3.
* Uracil <=> Pseudouridine 5'-phosphate. Uracil + D-Ribose 5-phosphate <=> Pseudouridine 5'-phosphate + H2O (R01055, EC 4.2.1.70). Catalysed by pseudouridylate synthase / pseudouridine kinase: zgc:136858 (100707803).
* CMP <=> Cytidine. ATP + Cytidine <=> ADP + CMP (R00513, EC 2.7.1.48). Catalysed by uridine kinase: uckl1b (100696242), uckl1a (100697655), uck2a (100698935), uck1 (100701937), si:ch211-243j20.2 (100703583), uck2b (100703739).
* CMP <=> Cytidine. UTP + Cytidine <=> UDP + CMP (R00516). Catalysed by uridine kinase: uckl1b, uckl1a, uck2a, uck1, si:ch211-243j20.2, uck2b.
* CMP <=> Cytidine. GTP + Cytidine <=> GDP + CMP (R00517, EC 2.7.1.48). Catalysed by uridine kinase: uckl1b, uckl1a, uck2a, uck1, si:ch211-243j20.2, uck2b.
* CMP <=> Cytidine. dATP + Cytidine <=> dADP + CMP (R01548). Catalysed by uridine kinase: uckl1b, uckl1a, uck2a, uck1, si:ch211-243j20.2, uck2b.
* CMP <=> Cytidine. dGTP + Cytidine <=> dGDP + CMP (R02091). Catalysed by uridine kinase: uckl1b, uckl1a, uck2a, uck1, si:ch211-243j20.2, uck2b.
* CMP <=> Cytidine. dCTP + Cytidine <=> dCDP + CMP (R02371). Catalysed by uridine kinase: uckl1b, uckl1a, uck2a, uck1, si:ch211-243j20.2, uck2b.
* CMP <=> Cytidine. dUTP + Cytidine <=> dUDP + CMP (R02372). Catalysed by uridine kinase: uckl1b, uckl1a, uck2a, uck1, si:ch211-243j20.2, uck2b.
* CTP <=> CDP. CTP + H2O <=> CDP + Orthophosphate (R00569, EC 3.6.1.5). Catalysed by apyrase: entpd3, entpd1.
* CDP <=> CMP. ATP + CMP <=> ADP + CDP (R00512, EC 2.7.4.14). Catalysed by UMP-CMP kinase: cmpk1; UMP-CMP kinase 2, mitochondrial: cmpk2.
* CDP <=> CMP. CDP + H2O <=> CMP + Orthophosphate (R00514, EC 3.6.1.5). Catalysed by apyrase: entpd3, entpd1.
* dCTP <=> dCMP. dCTP + H2O <=> dCMP + Diphosphate (R01668, EC 3.6.1.12). Catalysed by dCTP diphosphatase: dctpp1 (100690302).
* UTP <=> UDP. UTP + H2O <=> UDP + Orthophosphate (R00159, EC 3.6.1.5). Catalysed by apyrase: entpd3, entpd1.
* dUDP <=> dUMP. ATP + dUMP <=> ADP + dUDP (R02098, EC 2.7.4.9). Catalysed by dTMP kinase: dtymk.
* dUMP <=> dCMP. dCMP + H2O <=> dUMP + Ammonia (R01663, EC 3.5.4.12). Catalysed by dCMP deaminase: 100702119.
* L-Lysine + Biotin <=> Biocytin. Biocytin + H2O <=> Biotin + L-Lysine (R01077, EC 3.5.1.12). Catalysed by biotinidase: 100694007, btd (102082273), 109194532, 109197882, 109198139, 109198141, 109200911, 109200913, 109200914, 109204954.
* D-Proline <=> 1-Pyrroline-2-carboxylate. D-Proline + Oxygen <=> 1-Pyrroline-2-carboxylate + Hydrogen peroxide (R02894, EC 1.4.3.3). Catalysed by D-amino-acid oxidase: dao.
* Cadaverine <=> 5-Aminopentanal. Cadaverine + H2O + Oxygen <=> 5-Aminopentanal + Ammonia + Hydrogen peroxide (R06740, EC 1.4.3.21). Catalysed by primary-amine oxidase: aoc2 (100705916).
* (S)-2,3,4,5-Tetrahydropyridine-2-carboxylate <=> L-Pipecolate. L-Pipecolate + Oxygen <=> (S)-2,3,4,5-Tetrahydropyridine-2-carboxylate + Hydrogen peroxide (R02204, EC 1.5.3.7). Catalysed by sarcosine oxidase / L-pipecolate oxidase: pipox.
* D-Serine <=> Pyruvate. D-Serine <=> Pyruvate + Ammonia (R00221, EC 4.3.1.18). Catalysed by D-serine ammonia-lyase: 100695081, 100700781.
* L-Serine <=> Dehydroalanine. L-Serine <=> Dehydroalanine + H2O (R00590, EC 4.3.1.17). Catalysed by L-serine/L-threonine ammonia-lyase: sdsl, sds.
* L-Serine <=> L-Cysteine. L-Serine + Hydrogen sulfide <=> L-Cysteine + H2O (R00891, EC 4.2.1.22). Catalysed by cystathionine beta-synthase: 100707752.
* L-Serine <=> 5,10-Methylenetetrahydromethanopterin. L-Serine + 5,6,7,8-Tetrahydromethanopterin <=> 5,10-Methylenetetrahydromethanopterin + Glycine + H2O (R09099, EC 2.1.2.1). Catalysed by glycine hydroxymethyltransferase: 100690586, 100691894, shmt2, shmt1.
* UDP-N-acetyl-alpha-D-glucosamine <=> Chitin. UDP-N-acetyl-alpha-D-glucosamine + Chitin <=> UDP + Chitin (R02335, EC 2.4.1.16). Catalysed by chitin synthase: chs1 (102076176), 102076559, 102079794.
* Chitin <=> N-Acetyl-D-glucosamine. Chitin + H2O <=> N-Acetyl-D-glucosamine + Chitin (R01206, EC 3.2.1.14). Catalysed by chitinase: 100692662, 100693677, 100698915, 100703493, 100703770, 100706176, 100706435, 102076721, 106097698, 109196211.
* N-Acetyl-D-glucosamine <=> N-Acetyl-D-mannosamine (R01207, EC 5.1.3.8). Catalysed by N-acylglucosamine 2-epimerase: renbp (100697984).
* Chitin <=> Chitobiose. Chitin + H2O <=> Chitobiose + Chitin (R02334, EC 3.2.1.14). Catalysed by chitinase: 100692662, 100693677, 100698915, 100703493, 100703770, 100706176, 100706435, 102076721, 106097698, 109196211.
* Chitobiose <=> N-Acetyl-D-glucosamine. Chitobiose + H2O <=> 2 N-Acetyl-D-glucosamine (R00022, EC 3.2.1.52). Catalysed by hexosaminidase: hexa, hexb.
* Uroporphyrinogen I <=> Coproporphyrinogen I. Uroporphyrinogen I <=> Coproporphyrinogen I + 4 CO2 (R04972, EC 4.1.1.37). Catalysed by uroporphyrinogen decarboxylase: urod.
* Heme <=> Biliverdin. Heme + 3 [Reduced NADPH---hemoprotein reductase] + 3 Oxygen <=> Biliverdin + CO + Fe2+ + 3 [Oxidized NADPH---hemoprotein reductase] + 3 H2O (R00311, EC 1.14.14.18). Catalysed by heme oxygenase 1: 100700287, hmox1a (100710567); heme oxygenase 2: hmox2a (100700023), hmox2b (100705244).
* Heme <=> Cytochrome c. Cytochrome c <=> Apocytochrome c + Heme (R02480, EC 4.4.1.17). Catalysed by cytochrome c heme-lyase: 100692842.
* Heme <=> Heme O. Heme + H2O + trans,trans-Farnesyl diphosphate <=> Heme O + Diphosphate (R07411, EC 2.5.1.141). Catalysed by heme o synthase: cox10 (100695060).
* Heme O <=> Heme A. Heme O + H2O + 2 Acceptor <=> Heme A + 2 Reduced acceptor (R07412, EC 1.17.99.9). Catalysed by heme a synthase: cox15 (100705832).
* L-Proline <=> Hydroxyproline. L-Proline + 2-Oxoglutarate + Oxygen <=> Hydroxyproline + Succinate + CO2 (R01252, EC 1.14.11.2). Catalysed by prolyl 4-hydroxylase: p4ha1a (100696543), p4ha3 (100697664), p4ha1b (100702773), p4ha2 (100711117).
* Hydroxyproline <=> L-1-Pyrroline-3-hydroxy-5-carboxylate. Hydroxyproline + NAD+ <=> L-1-Pyrroline-3-hydroxy-5-carboxylate + NADH + H+ (R03291, EC 1.5.1.2). Catalysed by pyrroline-5-carboxylate reductase: pycr3, pycr1a, pycr1b.
* Hydroxyproline <=> L-1-Pyrroline-3-hydroxy-5-carboxylate. Hydroxyproline + NADP+ <=> L-1-Pyrroline-3-hydroxy-5-carboxylate + NADPH + H+ (R03293, EC 1.5.1.2). Catalysed by pyrroline-5-carboxylate reductase: pycr3, pycr1a, pycr1b.
* Hydroxyproline <=> L-1-Pyrroline-3-hydroxy-5-carboxylate. Hydroxyproline + Quinone <=> L-1-Pyrroline-3-hydroxy-5-carboxylate + Hydroquinone (R03295, EC 1.5.5.3). Catalysed by hydroxyproline dehydrogenase: prodh2 (100703669).
* alpha-D-Ribose 1-phosphate <=> D-Ribose 5-phosphate (R01057, EC 5.4.2.2, 5.4.2.7). Catalysed by phosphoglucomutase: pgm1, 100690054; phosphoglucomutase / phosphopentomutase: pgm2.
* UMP <=> UTP. UTP + H2O <=> UMP + Diphosphate (R00662, EC 3.6.1.9, 3.6.1.-). Catalysed by ectonucleotide pyrophosphatase/phosphodiesterase family member 1/3: enpp1, 100709923; putative bifunctional nucleoside triphosphate pyrophosphatase / methyltransferase: asmtl.
* UMP <=> Uridine. UMP + H2O <=> Uridine + Orthophosphate (R00963, EC 3.1.3.5). Catalysed by 5'-nucleotidase: nt5c1bb, nt5m, nt5c2l1, 100698595, nt5c2b, nt5c1aa, nt5c2a, 100708436; 5'-nucleotidase: 100696913, nt5e.
* UMP <=> Uridine. UTP + Uridine <=> UDP + UMP (R00967). Catalysed by uridine kinase: uckl1b, uckl1a, uck2a, uck1, si:ch211-243j20.2, uck2b.
* UMP <=> Uridine. GTP + Uridine <=> GDP + UMP (R00968, EC 2.7.1.48). Catalysed by uridine kinase: uckl1b, uckl1a, uck2a, uck1, si:ch211-243j20.2, uck2b.
* UMP <=> Uridine. ITP + Uridine <=> IDP + UMP (R00970). Catalysed by uridine kinase: uckl1b, uckl1a, uck2a, uck1, si:ch211-243j20.2, uck2b.
* UMP <=> Uridine. dGTP + Uridine <=> dGDP + UMP (R01880). Catalysed by uridine kinase: uckl1b, uckl1a, uck2a, uck1, si:ch211-243j20.2, uck2b.
* UMP <=> Uridine. dTTP + Uridine <=> dTDP + UMP (R02097). Catalysed by uridine kinase: uckl1b, uckl1a, uck2a, uck1, si:ch211-243j20.2, uck2b.
* UMP <=> Uridine. dCTP + Uridine <=> dCDP + UMP (R02327). Catalysed by uridine kinase: uckl1b, uckl1a, uck2a, uck1, si:ch211-243j20.2, uck2b.
* UMP <=> Uridine. dUTP + Uridine <=> dUDP + UMP (R02332). Catalysed by uridine kinase: uckl1b, uckl1a, uck2a, uck1, si:ch211-243j20.2, uck2b.
* Riboflavin <=> FMN. FMN + H2O <=> Riboflavin + Orthophosphate (R00548, EC 3.1.3.2). Catalysed by tartrate-resistant acid phosphatase type 5: acp5b (100694645), acp5a (100701945); low molecular weight phosphotyrosine protein phosphatase: acp1; lysosomal acid phosphatase: acp2 (100704055).
* FAD <=> FMN. FAD + H2O <=> AMP + FMN (R00160, EC 3.6.1.9). Catalysed by ectonucleotide pyrophosphatase/phosphodiesterase family member 1/3: enpp1, 100709923.
* Thiamin diphosphate <=> Thiamin monophosphate. Thiamin diphosphate + H2O <=> Thiamin monophosphate + Orthophosphate (R00615, EC 3.6.1.15). Catalysed by nucleoside-triphosphatase: ntpcr.
* Thiamin diphosphate <=> Thiamin triphosphate. Thiamin triphosphate + H2O <=> Thiamin diphosphate + Orthophosphate (R00618, EC 3.6.1.28). Catalysed by thiamine-triphosphatase: thtpa (100705726).
* Thiamin diphosphate <=> Thiamin triphosphate. Thiamin diphosphate + ADP <=> Thiamin triphosphate + AMP (R11319, EC 2.7.4.3). Catalysed by adenylate kinase: ak4, ak1, 100705759, ak8, ak5, ak2, 100710177, ak7b.
* 1-Phosphatidyl-D-myo-inositol <=> Inositol 1-phosphate. 1-Phosphatidyl-D-myo-inositol + H2O <=> Inositol 1-phosphate + 1,2-Diacyl-sn-glycerol (R03332, EC 3.1.4.11, 4.6.1.13). Catalysed by phosphatidylinositol phospholipase C, gamma-1: plcg1, 100711065; 1-phosphatidylinositol phosphodiesterase: 100697891, si:dkey-266f7.9 (100701303); phosphatidylinositol phospholipase C, delta: plcd4b, 100691757, plcd3a, 100702229, plcd4a, plcd1a; phosphatidylinositol phospholipase C, beta: 100689896, plcb1l, plcb3, plcb4b, plcb2; phosphatidylinositol phospholipase C, gamma-2: plcg2; phosphatidylinositol phospholipase C, epsilon: plce1; phosphatidylinositol phospholipase C, eta: plch2b, plch1, plch2a.
* Inositol 1-phosphate <=> myo-Inositol. Inositol 1-phosphate + H2O <=> myo-Inositol + Orthophosphate (R01185, EC 3.1.3.25). Catalysed by myo-inositol-1(or 4)-monophosphatase: 100689806, 100696589, 100708678, 100712427.
* myo-Inositol + CDP-diacylglycerol <=> 1-Phosphatidyl-D-myo-inositol. CDP-diacylglycerol + myo-Inositol <=> CMP + 1-Phosphatidyl-D-myo-inositol (R01802, EC 2.7.8.11). Catalysed by CDP-diacylglycerol--inositol 3-phosphatidyltransferase: cdipt (100694134).
* 1-Phosphatidyl-D-myo-inositol <=> 1-Phosphatidyl-1D-myo-inositol 3-phosphate. ATP + 1-Phosphatidyl-D-myo-inositol <=> ADP + 1-Phosphatidyl-1D-myo-inositol 3-phosphate (R03362, EC 2.7.1.137, 2.7.1.154). Catalysed by phosphatidylinositol 3-kinase: pik3c3 (100693616); phosphatidylinositol-4-phosphate 3-kinase: pik3c2a (100697097), pik3c2g (100701633), pik3c2b (100704299).
* 1-Phosphatidyl-D-myo-inositol <=> 1-Phosphatidyl-1D-myo-inositol 3-phosphate. 1-Phosphatidyl-1D-myo-inositol 3-phosphate + H2O <=> 1-Phosphatidyl-D-myo-inositol + Orthophosphate (R03363, EC 3.1.3.64, 3.1.3.67). Catalysed by myotubularin: mtm1 (100702228); phosphatidylinositol-3,4,5-trisphosphate 3-phosphatase and dual-specificity protein phosphatase PTEN: ptena (100695712), ptenb (100707201).
* 1-Phosphatidyl-D-myo-inositol <=> 1-Phosphatidyl-1D-myo-inositol 4-phosphate. 1-Phosphatidyl-1D-myo-inositol 4-phosphate + H2O <=> 1-Phosphatidyl-D-myo-inositol + Orthophosphate (R11680, EC 3.1.3.-). Catalysed by phosphatidylinositol 4-phosphatase: inpp5f (100701895).
* 1-Phosphatidyl-1D-myo-inositol 4-phosphate <=> 1-Phosphatidyl-D-myo-inositol 4,5-bisphosphate. 1-Phosphatidyl-D-myo-inositol 4,5-bisphosphate + H2O <=> 1-Phosphatidyl-1D-myo-inositol 4-phosphate + Orthophosphate (R04404, EC 3.1.3.36). Catalysed by inositol polyphosphate 5-phosphatase INPP5B/F: ocrl (100691001), inpp5b (100702112); inositol polyphosphate 5-phosphatase INPP5E: inpp5e (100699689); synaptojanin: synj1 (100697157).
* 1-Phosphatidyl-1D-myo-inositol 4-phosphate <=> 1-Phosphatidyl-1D-myo-inositol 3,4-bisphosphate. ATP + 1-Phosphatidyl-1D-myo-inositol 4-phosphate <=> ADP + 1-Phosphatidyl-1D-myo-inositol 3,4-bisphosphate (R05795, EC 2.7.1.154). Catalysed by phosphatidylinositol-4-phosphate 3-kinase: pik3c2a, pik3c2g, pik3c2b.
* 1-Phosphatidyl-1D-myo-inositol 3,4-bisphosphate <=> 1-Phosphatidyl-1D-myo-inositol 3-phosphate. 1-Phosphatidyl-1D-myo-inositol 3,4-bisphosphate + H2O <=> 1-Phosphatidyl-1D-myo-inositol 3-phosphate + Orthophosphate (R07299, EC 3.1.3.66). Catalysed by inositol polyphosphate-4-phosphatase: inpp4aa, inpp4ab, inpp4b.
* (GlcN)1 (Ino(acyl)-P)1 (Man)4 (EtN)1 (P)1 <=> (GlcN)1 (Ino(acyl)-P)1 (Man)4 (EtN)2 (P)2. Phosphatidylethanolamine + G00140 <=> 1,2-Diacyl-sn-glycerol + G00141 (R05923, EC 2.7.-.-). Catalysed by GPI ethanolamine phosphate transferase 2/3 subunit F: pigf; GPI ethanolamine phosphate transferase 3 subunit O: pigo.
* (GlcN)1 (Ino(acyl)-P)1 (Man)4 (EtN)2 (P)2 <=> (GlcN)1 (Ino(acyl)-P)1 (Man)4 (EtN)3 (P)3. Phosphatidylethanolamine + G00141 <=> 1,2-Diacyl-sn-glycerol + G00151 (R05924, EC 2.7.-.-). Catalysed by GPI ethanolamine phosphate transferase 2/3 subunit F: pigf; ethanolamine phosphate transferase 2 subunit G: pigg.
* Menaquinone <=> Menaquinol. Menaquinone + H+ + NADH <=> Menaquinol + NAD+ (R02964, EC 1.6.5.2). Catalysed by NAD(P)H dehydrogenase (quinone): 100690079, 100695992, 109194392, 109203216, 109203217, 109203218, 109203219, 109203222, 109203223.
* 2-Polyprenyl-6-methoxyphenol <=> 2-Polyprenyl-6-methoxy-1,4-benzoquinone. 2-Polyprenyl-6-methoxyphenol + Oxygen <=> 2-Polyprenyl-6-methoxy-1,4-benzoquinone + H2O (R08773, EC 1.14.13.-). Catalysed by 4-hydroxy-3-polyprenylbenzoate 5-hydroxylase / 2-methoxy-6-polyprenylphenol 4-hydroxylase: coq6.
* 2-Polyprenyl-6-methoxy-1,4-benzoquinone <=> 2-Polyprenyl-3-methyl-6-methoxy-1,4-benzoquinone. 2-Polyprenyl-6-methoxy-1,4-benzoquinone + S-Adenosyl-L-methionine <=> 2-Polyprenyl-3-methyl-6-methoxy-1,4-benzoquinone + S-Adenosyl-L-homocysteine (R08774). Catalysed by 2-methoxy-6-polyprenyl-1,4-benzoquinol methylase: coq5.
* 2-Polyprenyl-3-methyl-6-methoxy-1,4-benzoquinone <=> 2-Polyprenyl-3-methyl-5-hydroxy-6-methoxy-1,4-benzoquinone. 2-Polyprenyl-3-methyl-6-methoxy-1,4-benzoquinone + Reduced acceptor + Oxygen <=> 2-Polyprenyl-3-methyl-5-hydroxy-6-methoxy-1,4-benzoquinone + Acceptor + H2O (R08775, EC 1.14.13.-). Catalysed by 3-demethoxyubiquinol 3-hydroxylase: coq7.
* L-Homocysteine <=> L-Methionine. S-Methyl-L-methionine + L-Homocysteine <=> 2 L-Methionine (R11063, EC 2.1.1.10). Catalysed by homocysteine S-methyltransferase: zgc:172121 (100695211).
* UDP-glucose <=> D-Glucose 1-phosphate. UDP-glucose + H2O <=> UMP + D-Glucose 1-phosphate (R00287, EC 3.6.1.9). Catalysed by ectonucleotide pyrophosphatase/phosphodiesterase family member 1/3: enpp1, 100709923.
* Sucrose <=> D-Glucose + D-Fructose. Sucrose + H2O <=> D-Fructose + D-Glucose (R00801, EC 3.2.1.20). Catalysed by maltase-glucoamylase: 100694894, si; lysosomal alpha-glucosidase: gaa (100691577), gaa2 (100695517); neutral alpha-glucosidase C: ganc (100699107).
* D-Glucose 1-phosphate <=> alpha-D-Glucose 1,6-bisphosphate. 3-Phospho-D-glyceroyl phosphate + D-Glucose 1-phosphate <=> 3-Phospho-D-glycerate + alpha-D-Glucose 1,6-bisphosphate (R01660, EC 2.7.1.106). Catalysed by glucose-1,6-bisphosphate synthase: pgm2l1 (100712426).
* alpha,alpha-Trehalose <=> D-Glucose. alpha,alpha-Trehalose + H2O <=> 2 D-Glucose (R00010, EC 3.2.1.28). Catalysed by alpha,alpha-trehalase: treh (106096425).
* Cellobiose <=> D-Glucose. Cellobiose + H2O <=> 2 D-Glucose (R00306, EC 3.2.1.21). Catalysed by beta-glucosidase: gba3.
* Cellodextrin <=> Cellobiose. Cellodextrin + (n-2) H2O <=> (n-2) D-Glucose + Cellobiose (R02887, EC 3.2.1.21). Catalysed by beta-glucosidase: gba3.
* beta-D-Glucoside <=> D-Glucose. beta-D-Glucoside + H2O <=> D-Glucose + ROH (R03527, EC 3.2.1.21). Catalysed by beta-glucosidase: gba3.
* UDP-glucuronate <=> D-Glucuronate. UDP-glucuronate + H2O <=> UDP + D-Glucuronate (R08615, EC 2.4.1.17). Catalysed by glucuronosyltransferase: 100534482, 100692828, 100694509, 100694776, ugt5d1, 100701704, 100705564, 100706335, 100707235, 100708034, 100708305, 102076912, 102077353, 102077549, 106096794, 106098479, 109194418, 109196189, 109201007, 109203870, 109204525, 109204526, 109204527, 109204569, 112841630, 112841656.
* D-Glucuronolactone <=> D-Glucarate. D-Glucuronolactone + NAD+ + 2 H2O <=> D-Glucarate + NADH + H+ (R02957, EC 1.2.1.3). Catalysed by aldehyde dehydrogenase (NAD+): 100693723, aldh3a2b, aldh16a1, aldh2, 102078289; aldehyde dehydrogenase family 9 member A1: aldh9a1b, 100707441, 102082725, aldh9a1a.1, 109196929; aldehyde dehydrogenase family 7 member A1: aldh7a1.
* L-Arabitol <=> L-Arabinose. L-Arabitol + NAD+ <=> L-Arabinose + NADH + H+ (R01758, EC 1.1.1.21). Catalysed by aldehyde reductase: 100700843.
* L-Arabitol <=> L-Arabinose. L-Arabitol + NADP+ <=> L-Arabinose + NADPH + H+ (R01759, EC 1.1.1.21). Catalysed by aldehyde reductase: 100700843.
* (GlcNAc)3 (Man)3 (Asn)1 <=> (GlcNAc)3 (LFuc)1 (Man)3 (Asn)1. GDP-L-fucose + G00014 <=> GDP + G10770 (R09319, EC 2.4.1.68). Catalysed by glycoprotein 6-alpha-L-fucosyltransferase: fut8b.
* (Gal)1 (GlcNAc)3 (LFuc)1 (Man)3 (Asn)1 <=> (Gal)1 (GlcNAc)2 (LFuc)1 (Man)3 (Asn)1. G13057 + H2O <=> N-Acetyl-D-glucosamine + G13058 (R09323, EC 3.2.1.52). Catalysed by hexosaminidase: hexd (100697386).
* Indole-3-acetaldehyde <=> Indole-3-acetate. Indole-3-acetaldehyde + NAD+ + H2O <=> Indole-3-acetate + NADH + H+ (R02678, EC 1.2.1.3). Catalysed by aldehyde dehydrogenase (NAD+): 100693723, aldh3a2b, aldh16a1, aldh2, 102078289; aldehyde dehydrogenase family 9 member A1: aldh9a1b, 100707441, 102082725, aldh9a1a.1, 109196929; aldehyde dehydrogenase family 7 member A1: aldh7a1.
* L-Tryptophan <=> Indolepyruvate. L-Tryptophan + H2O + Oxygen <=> Indolepyruvate + Ammonia + Hydrogen peroxide (R00677, EC 1.4.3.2). Catalysed by L-amino-acid oxidase: 100695605, il4i1, 100703044, 100703315, 100707943.
* 3,4-Dihydroxyphenylacetaldehyde <=> 3,4-Dihydroxyphenylacetate. 3,4-Dihydroxyphenylacetaldehyde + NAD+ + H2O <=> 3,4-Dihydroxyphenylacetate + NADH + H+ (R03300, EC 1.2.1.5). Catalysed by aldehyde dehydrogenase (NAD(P)+): aldh3b1, aldh3b4.
* 3,4-Dihydroxyphenylacetaldehyde <=> 3,4-Dihydroxyphenylacetate. 3,4-Dihydroxyphenylacetaldehyde + NADP+ + H2O <=> 3,4-Dihydroxyphenylacetate + NADPH + H+ (R03302, EC 1.2.1.5). Catalysed by aldehyde dehydrogenase (NAD(P)+): aldh3b1, aldh3b4.
* L-Formylkynurenine <=> Formylanthranilate. L-Formylkynurenine + H2O <=> Formylanthranilate + L-Alanine (R03936, EC 3.7.1.3). Catalysed by kynureninase: kynu.
* Formylanthranilate <=> Anthranilate. Formylanthranilate + H2O <=> Formate + Anthranilate (R00988, EC 3.5.1.9). Catalysed by arylformamidase: afmid.
* Anthranilate <=> L-Kynurenine. L-Kynurenine + H2O <=> Anthranilate + L-Alanine (R00987, EC 3.7.1.3). Catalysed by kynureninase: kynu.
* L-Kynurenine <=> 4-(2-Aminophenyl)-2,4-dioxobutanoate. L-Kynurenine + 2-Oxoglutarate <=> 4-(2-Aminophenyl)-2,4-dioxobutanoate + L-Glutamate (R01956, EC 2.6.1.7). Catalysed by kynurenine---oxoglutarate transaminase / cysteine-S-conjugate beta-lyase / glutamine---phenylpyruvate transaminase: kyat1, kyat3; kynurenine/2-aminoadipate aminotransferase: aadat.
* 3-Hydroxyanthranilate <=> Cinnavalininate. 2 3-Hydroxyanthranilate + 4 Oxygen <=> Cinnavalininate + 2 Superoxide + 2 Hydrogen peroxide + 2 H+ (R02670, EC 1.11.1.6). Catalysed by catalase: 100712286, 109202929.
* Nicotinate D-ribonucleotide <=> Nicotinate. Nicotinate D-ribonucleotide + Diphosphate + ADP + Orthophosphate <=> Nicotinate + 5-Phospho-alpha-D-ribose 1-diphosphate + ATP + H2O + H+ (R01724, EC 6.3.4.21). Catalysed by nicotinate phosphoribosyltransferase: naprt (100711331).
